Organism: Homo sapiens
Category: Metabolite Pathway / Metabolic

Description
A triglyceride (TG, triacylglycerol, TAG, or triacylglyceride) is an ester derived from glycerol and three fatty acids. Triglycerides are the main constituents of body fat in humans and other animals, as well as vegetable fat. They are also present in the blood to enable the bidirectional transference of adipose fat and blood glucose from the liver, and are a major component of human skin oils. (Wikipedia) De novo biosynthesis of triglycerides is also known as the phosphatidic acid pathway, and it is mainly associated with the liver and adipose tissue. All membrane-localized enzymes are coloured dark green in the image. First, dihydroxyacetone phosphate (or glycerone phosphate) from glycolysis is used by the cytosolic enzyme glycerol-3-phosphate dehydrogenase [NAD(+)] to synthesize sn-glycerol 3-phosphate. Second, the mitochondrial outer membrane enzyme glycerol-3-phosphate acyltransferase esterifies an acyl-group to the sn-1 position of sn-glycerol 3-phosphate to form 1-acyl-sn-glycerol 3-phosphate (lysophosphatidic acid or LPA). The next three steps are localized to the endoplasmic reticulum membrane. The enzyme 1-acyl-sn-glycerol-3-phosphate acyltransferase converts LPA into phosphatidic acid (1,2-diacyl-sn-glycerol 3-phosphate) by esterifying an acyl-group to the sn-2 position of the glycerol backbone. Next, magnesium-dependent phosphatidate phosphatase catalyzes the conversion of phosphatidic acid into diacylglycerol. Last, the enzyme diacylglycerol O-acyltransferase synthesizes triacylglycerol from diacylglycerol and a fatty acyl-CoA.

Steps
1. NADH + Dihydroxyacetone phosphate + Hydrogen Ion => NAD + Glycerol 3-phosphate; catalyst: Glycerol-3-phosphate dehydrogenase [NAD(+)], cytoplasmic (GPD1)
2. Oleoyl-CoA + Glycerol 3-phosphate => Coenzyme A + LPA(18:1(9Z)/0:0); catalyst: Glycerol-3-phosphate acyltransferase 1, mitochondrial (GPAM)
3. Osbondoyl-CoA + LPA(18:1(9Z)/0:0) => Coenzyme A + PA(18:1(9Z)/22:5(4Z,7Z,10Z,13Z,16Z)); catalyst: 1-acyl-sn-glycerol-3-phosphate acyltransferase alpha (AGPAT1)
4. Water + PA(18:1(9Z)/22:5(4Z,7Z,10Z,13Z,16Z)) => DG(18:1(9Z)/22:5(4Z,7Z,10Z,13Z,16Z)/0:0) + Phosphate; catalyst: Phosphatidate phosphatase LPIN1 (LPIN1)
5. DG(18:1(9Z)/22:5(4Z,7Z,10Z,13Z,16Z)/0:0) + Stearidonoyl-CoA => Coenzyme A + TG(18:1(9Z)/22:5(4Z,7Z,10Z,13Z,16Z)/18:4(6Z,9Z,12Z,15Z)); catalyst: Diacylglycerol O-acyltransferase 1 (DGAT1)

Linked pathways
Glycolysis via Dihydroxyacetone phosphate

Proteins
Glycerol-3-phosphate acyltransferase 1, mitochondrial (GPAM, Q9HCL2); Glycerol-3-phosphate dehydrogenase [NAD(+)], cytoplasmic (GPD1, P21695); 1-acyl-sn-glycerol-3-phosphate acyltransferase alpha (AGPAT1, Q99943); Diacylglycerol O-acyltransferase 1 (DGAT1, O75907); Phosphatidate phosphatase LPIN1 (LPIN1, Q14693)

Metabolites
Coenzyme A; DG(18:1(9Z)/22:5(4Z,7Z,10Z,13Z,16Z)/0:0); Dihydroxyacetone phosphate; Glycerol 3-phosphate; Hydrogen Ion; LPA(18:1(9Z)/0:0); NAD; NADH; Oleoyl-CoA; Osbondoyl-CoA; PA(18:1(9Z)/22:5(4Z,7Z,10Z,13Z,16Z)); Phosphate; Stearidonoyl-CoA; TG(18:1(9Z)/22:5(4Z,7Z,10Z,13Z,16Z)/18:4(6Z,9Z,12Z,15Z)); Water

References
PMID 18238778, PMID 21873652, PMID 16214399, PMID 8944226, PMID 24549054, PMID 7772607, PMID 14702039, PMID 17974005

Pathway: De Novo Triacylglycerol Biosynthesis TG(18:1(9Z)/22:5(4Z,7Z,10Z,13Z,16Z)/18:4(6Z,9Z,12Z,15Z)) (SMP0022459, PW023334)